One subsystem of SRR9275428.asm1 (Gibbons-Lab/2021_microbiome_course_data), a genome-scale metabolic model of an organism or community that the file does not name: 21 reactions and 24 genes.
The model file names no subsystems; reactions are grouped by the subsystem or pathway that their identifiers have in BiGG, VMH, KEGG or MetaCyc, so a group may be only a fragment of its pathway.

1. Aldehyde dehydrogenase  indole 3 acetaldehyde  NADP, EC 1.2.1.5
   H2O + Indole 3 acetaldehyde + NADP+ => 2 H+ + Indole 3 acetate + NADPH  (cytosol)
   Genes: k141_36_165

2. 3-deoxy-D-arabino-heptulosonate 7-phosphate synthetase, EC 2.5.1.54
   D-Erythrose 4-phosphate + H2O + Phosphoenolpyruvate => 2-Dehydro-3-deoxy-D-arabino-heptonate 7-phosphate + Phosphate  (cytosol)
   Genes: k141_19_171 or k141_19_172

3. 3-dehydroquinate synthase, EC 4.2.3.4
   2-Dehydro-3-deoxy-D-arabino-heptonate 7-phosphate => 3-Dehydroquinate + Phosphate  (cytosol)
   Genes: k141_60_58

4. 3-dehydroquinate dehydratase, irreversible, EC 4.2.1.10
   3-Dehydroquinate => 3-Dehydroshikimate + H2O  (cytosol)
   Genes: k141_41_40 or k141_60_58 or k141_60_59

5. Shikimate dehydrogenase, EC 1.1.1.25, 1.1.1.282
   3-Dehydroshikimate + H+ + NADPH <=> NADP+ + Shikimate  (cytosol)
   Genes: k141_59_131 or k141_60_58

6. Shikimate kinase, EC 2.7.1.71
   ATP + Shikimate => ADP + H+ + Shikimate 5-phosphate  (cytosol)
   Genes: k141_60_58

7. 3-phosphoshikimate 1-carboxyvinyltransferase, EC 2.5.1.19
   Phosphoenolpyruvate + Shikimate 5-phosphate <=> 5-O-(1-Carboxyvinyl)-3-phosphoshikimate + Phosphate  (cytosol)
   Genes: k141_36_15 or k141_60_58

8. Chorismate synthase, EC 4.2.3.5
   5-O-(1-Carboxyvinyl)-3-phosphoshikimate => Chorismate + Phosphate  (cytosol)
   Genes: k141_60_57

9. Anthranilate synthase, EC 4.1.3.27
   Chorismate + L-Glutamine => Anthranilate + L-Glutamate + H+ + Pyruvate  (cytosol)
   Genes: k141_1_37 or k141_23_53 or (k141_1_37 and k141_23_53) or (k141_23_53 and k141_32_20)

10. Anthranilate phosphoribosyltransferase, EC 2.4.2.18
   Anthranilate + 5-Phospho-alpha-D-ribose 1-diphosphate => Diphosphate + N-(5-Phospho-D-ribosyl)anthranilate  (cytosol)
   Genes: k141_1_37 or k141_23_53 or k141_32_20

11. Phosphoribosylanthranilate isomerase (irreversible), EC 5.3.1.24
   N-(5-Phospho-D-ribosyl)anthranilate => 1-(2-Carboxyphenylamino)-1-deoxy-D-ribulose 5-phosphate  (cytosol)
   Genes: k141_32_152

12. Indole-3-glycerol-phosphate synthase, EC 4.1.1.48
   1-(2-Carboxyphenylamino)-1-deoxy-D-ribulose 5-phosphate + H+ => C'-(3-Indolyl)-glycerol 3-phosphate + CO2 + H2O  (cytosol)
   Genes: k141_1_37 or k141_59_78

13. Tryptophan synthase (indoleglycerol phosphate), EC 4.2.1.20
   C'-(3-Indolyl)-glycerol 3-phosphate + L-Serine => Glyceraldehyde 3-phosphate + H2O + L-Tryptophan  (cytosol)
   Genes: k141_59_78 or k141_59_79 or (k141_59_78 and k141_59_79)

14. Tryptophan synthase (indoleglycerol phosphate), EC 4.1.2.8, 4.2.1.20
   C'-(3-Indolyl)-glycerol 3-phosphate => Glyceraldehyde 3-phosphate + Indole  (cytosol)
   Genes: k141_59_78 or k141_59_79 or (k141_59_78 and k141_59_79)

15. Tryptophan synthase (indole), EC 4.2.1.122, 4.2.1.20
   Indole + L-Serine => H2O + L-Tryptophan  (cytosol)
   Genes: k141_59_78 or (k141_59_78 and k141_59_79)

16. Phenylalanine transaminase, EC 2.6.1.1, 2.6.1.5, 2.6.1.57, 2.6.1.9
   2-Oxoglutarate + L-Phenylalanine <=> L-Glutamate + Phenylpyruvate  (cytosol)
   Genes: k141_1_80 or k141_36_184 or k141_41_5 or k141_47_41 or k141_59_123 or k141_59_29

17. Tyrosine transaminase, EC 2.6.1.1, 2.6.1.5, 2.6.1.57, 2.6.1.9
   2-Oxoglutarate + L-Tyrosine <=> 3-(4-Hydroxyphenyl)pyruvate + L-Glutamate  (cytosol)
   Genes: k141_1_80 or k141_41_5 or k141_47_41 or k141_59_123 or k141_59_29

18. Tyrosine transaminase  irreversible, EC 2.6.1.1, 2.6.1.5, 2.6.1.57, 2.6.1.9
   3-(4-Hydroxyphenyl)pyruvate + L-Glutamate => 2-Oxoglutarate + L-Tyrosine  (cytosol)
   Genes: k141_36_184 or k141_41_5

19. Chorismate mutase, EC 5.4.99.5
   Chorismate => Prephenate  (cytosol)
   Genes: k141_19_25

20. Prephenate dehydrogenase, EC 1.3.1.12
   NAD+ + Prephenate => 3-(4-Hydroxyphenyl)pyruvate + CO2 + NADH  (cytosol)
   Genes: k141_19_25 or k141_32_59

21. Prephenate dehydratase, EC 4.2.1.51, 4.2.1.91
   H+ + Prephenate => CO2 + H2O + Phenylpyruvate  (cytosol)
   Genes: k141_32_60

Subsystem: Tyrosine, Tryptophan, and Phenylalanine Metabolism